AGORA2 Escherichia coli P0304816 14, a genome-scale metabolic model of Escherichia coli P0304816 14: subsystems with one or two reactions

Carbon fixation pathways in prokaryotes
1. 3-Hydroxypropionyl-CoA hydro-lyase
   3-hydroxypropanoyl-CoA(4-) <=> H2O + acryloyl-CoA(4-)  (cytosol)
   Genes: ECP030481614_RS03090 or ECP030481614_RS10360

Benzoate degradation
1. 3-oxoadipyl-CoA thiolase, EC 2.3.1.174
   CoA + 3-Oxoadipyl-CoA => Acetyl-CoA + Succinyl-CoA  (cytosol)

Aminobenzoate degradation
1. 4-Nitrophenyl phosphate phosphohydrolase, EC 3.1.3.1, 3.1.3.2, 3.1.3.41
   4-nitrophenyl phosphate(2-) + H2O => H+ + phosphate + 4-Hydroxynitrobenzene, p-Nitrophenol  (cytosol)
   Genes: ECP030481614_RS20395
2. Acylamide aminohydrolase, EC 3.5.1.4
   Benzamide + H2O => benzoate + Ammonium  (cytosol)
   Genes: ECP030481614_RS21225

Beta-alanine metabolism
1. Aminobutyraldehyde Dehydrogenase, EC 1.2.1.-, 1.2.1.19, 1.2.1.3
   4-Aminobutanal + H2O + NAD+ => 4-Aminobutanoate + 2 H+ + NADH  (cytosol)
   Genes: ECP030481614_RS14495
2. Aspartate 1-Decarboxylase, EC 4.1.1.11, 4.1.1.15
   L-aspartate + H+ => beta-alanine + CO2  (cytosol)
   Genes: 1116190.3.424.peg

Transport, extracellular
1. Benzamide diffusion extracellular to periplasm
   Benzamide [extracellular space] <=> Benzamide [periplasm]

Biosynthesis of siderophore group nonribosomal peptides
1. isochorismatase, EC 3.3.2.1
   H2O + Isochorismate => 2,3-Dihydro-2,3-dihydroxybenzoate + Pyruvate  (cytosol)
   Genes: ECP030481614_RS19320
2. 2,3-dihydro-2,3-dihydroxybenzoate dehydrogenase, EC 1.3.1.28
   2,3-Dihydro-2,3-dihydroxybenzoate + NAD+ <=> 2,3-Dihydroxybenzoate + H+ + NADH  (cytosol)
   Genes: ECP030481614_RS19315

Nucleotide sugar metabolism
1. Glucose-1-Phosphate Thymidylyltransferase, EC 2.7.7.24
   dTTP + D-Glucose 1-phosphate + H+ => dTDP-glucose(2-) + Diphosphate  (cytosol)
   Genes: ECP030481614_RS11740 or ECP030481614_RS20490 or ECP030481614_RS03385
2. DTDPglucose 4, 6-Dehydratase, EC 4.2.1.46
   dTDP-glucose(2-) => dTDP-4-dehydro-6-deoxy-alpha-D-glucose(2-) + H2O  (cytosol)
   Genes: ECP030481614_RS11730 or ECP030481614_RS03390

Heparan sulfate degradation
1. B-galactosidase (Lactulose)
   H2O + Lactulose => D-Fructose + D-Galactose  (cytosol)
   Genes: 1116190.3.3693_12.peg or 1116190.3.684_12.peg

tRNA Charging
1. glutamyl-tRNA reductase, EC 1.2.1.70
   L-Glutamyl-tRNA(Glu) + H+ + NADPH => L-Glutamate 1-semialdehyde + NADP+ + tRNA (Glu)  (cytosol)
   Genes: ECP030481614_RS15585
2. Glutamyl-tRNA synthetase, EC 6.1.1.17
   ATP + L-glutamate + tRNA (Glu) => AMP + L-Glutamyl-tRNA(Glu) + Diphosphate  (cytosol)
   Genes: ECP030481614_RS10140

Miscellaneous
1. Carboxylic Acid Dissociation, EC 4.2.1.1
   CO2 + H2O <=> H+ + Bicarbonate  (cytosol)
   Genes: ECP030481614_RS21780 or ECP030481614_RS20585

Squalene and cholesterol synthesis
1. Isopentenyl-Diphosphate D-Isomerase, EC 5.3.3.2
   Isopentenyl diphosphate <=> Dimethylallyl diphosphate  (cytosol)
   Genes: ECP030481614_RS07580

Oxidative phosphorylation
1. Inorganic Diphosphatase, EC 3.6.1.1
   H2O + Diphosphate => H+ + 2 phosphate  (cytosol)
   Genes: ECP030481614_RS01185

Lipoate metabolism
1. RE1944, EC 2.3.1.65
   ATP + Lipoate <=> lipoyl-AMP(1-) + Diphosphate  (cytosol)
   Genes: ECP030481614_RS29785 or ECP030481614_RS29790

Selenoamino acid metabolism
1. Selenophosphate Synthase, EC 2.7.9.3
   ATP + H2O + Selenide => AMP + phosphate + Selenophosphate  (cytosol)
   Genes: ECP030481614_RS13070

Naphthalene degradation
1. Acetyl-CoA:acetoacetyl-CoA transferase, alpha subunit (EC 2.8.3.8), EC 2.8.3.-
   Naphthyl-2-methyl-succinic acid + Succinyl-CoA <=> Naphthyl-2-methyl-succinyl-CoA + Succinate  (cytosol)
   Genes: ECP030481614_RS13415 and ECP030481614_RS13415